A KEGG organism pathway
Organism: Bacillus thuringiensis Bt407 (Prokaryotes > Bacteria > Bacilli > Bacillus)
Projected from a reference pathway through KEGG orthologs, so not all of it need apply to this organism.

Reactions
- Formamide => Ammonia. Formamide + H2O <=> Formate + Ammonia (R00524, EC 3.5.1.49). Catalysed by formamidase: amiF1 (BTB_c40700).
- L-Aspartate => L-Asparagine. ATP + L-Aspartate + Ammonia <=> AMP + Diphosphate + L-Asparagine (R00483, EC 6.3.1.1). Catalysed by aspartate--ammonia ligase: asnA (BTB_c17960).
- L-Asparagine => L-Aspartate. L-Asparagine + H2O <=> L-Aspartate + Ammonia (R00485, EC 3.5.1.1). Catalysed by L-asparaginase: ansA (BTB_c15360).
- Glycine <=> L-Serine. 5,10-Methylenetetrahydrofolate + Glycine + H2O <=> Tetrahydrofolate + L-Serine (R00945, EC 2.1.2.1). Catalysed by glycine hydroxymethyltransferase: glyA (BTB_c55170).

This pathway is Cyanoamino acid metabolism - Bacillus thuringiensis Bt407.
KEGG pathway btg00460
Class: Metabolism > Metabolism of other amino acids
